tRNA charging in an organism or community that the file does not name
Subsystem of E. coli iJR904 (bioasp/meneco-pp), a genome-scale metabolic model of an organism or community that the file does not name. It holds 17 reactions.
The model file names no subsystems; reactions are grouped by the subsystem or pathway that their identifiers have in BiGG, VMH, KEGG or MetaCyc, so a group may be only a fragment of its pathway.

1. Alanyl-tRNA synthetase (ALATRS), EC 6.1.1.7
   ala-L + ATP C10H12N5O13P3 + TRNA(Ala) → Diphosphate + AMP C10H12N5O7P + L-Alanyl-tRNA(Ala)  (cytosol)

2. Arginyl-tRNA synthetase (ARGTRS), EC 6.1.1.19
   arg-L + ATP C10H12N5O13P3 + TRNA(Arg) → L-Arginyl-tRNA(Arg) + Diphosphate + AMP C10H12N5O7P  (cytosol)

3. Asparaginyl-tRNA synthetase (ASNTRS), EC 6.1.1.22
   asn-L + ATP C10H12N5O13P3 + TRNA Asn C10H17O10PR2 → L-Asparaginyl-tRNA(Asn) + Diphosphate + AMP C10H12N5O7P  (cytosol)

4. Aspartyl-tRNA synthetase (ASPTRS), EC 6.1.1.12, 6.1.1.23
   asp-L + ATP C10H12N5O13P3 + TRNA(Asp) → L-Aspartyl-tRNA(Asp) + Diphosphate + AMP C10H12N5O7P  (cytosol)

5. Methionyl-tRNA formyltransferase (FMETTRS), EC 2.1.2.9
   10-Formyltetrahydrofolate + L-Methionyl-tRNA (Met) → H+ + N-Formylmethionyl-tRNA + 5,6,7,8-Tetrahydrofolate  (cytosol)

6. Glutaminyl-tRNA synthetase (GLNTRS), EC 6.1.1.18
   ATP C10H12N5O13P3 + gln-L + TRNA(Gln) → L-Glutaminyl-tRNA(Gln) + Diphosphate + AMP C10H12N5O7P  (cytosol)

7. Glycyl-tRNA synthetase (GLYTRS), EC 6.1.1.14
   ATP C10H12N5O13P3 + Glycine + TRNA(Gly) → Glycyl-tRNA(Gly) + Diphosphate + AMP C10H12N5O7P  (cytosol)

8. Histidyl-tRNA synthetase (HISTRS), EC 6.1.1.21
   ATP C10H12N5O13P3 + his-L + TRNA(His) → L-Histidyl-tRNA(His) + Diphosphate + AMP C10H12N5O7P  (cytosol)

9. Leucyl-tRNA synthetase (LEUTRS), EC 6.1.1.4
   ATP C10H12N5O13P3 + leu-L + TRNA(Leu) → Diphosphate + L-Leucyl-tRNA(Leu) + AMP C10H12N5O7P  (cytosol)

10. Lysyl-tRNA synthetase (LYSTRS), EC 6.1.1.6
   ATP C10H12N5O13P3 + lys-L + TRNA(Lys) → L-Lysine-tRNA (Lys) + Diphosphate + AMP C10H12N5O7P  (cytosol)

11. Phenylalanyl-tRNA synthetase (PHETRS), EC 6.1.1.20
   ATP C10H12N5O13P3 + phe-L + TRNA(Phe) → L-Phenylalanyl-tRNA(Phe) + Diphosphate + AMP C10H12N5O7P  (cytosol)

12. Prolyl-tRNA synthetase (PROTRS), EC 6.1.1.15
   ATP C10H12N5O13P3 + pro-L + TRNA(Pro) → L-Prolyl-tRNA(Pro) + Diphosphate + AMP C10H12N5O7P  (cytosol)

13. Selenocysteine synthase (SELCYSS), EC 2.9.1.1
   Selenophosphate → H+ + L-Selenocysteinyl-tRNA(Sec) + Phosphate  (cytosol)

14. Seryl-tRNA synthetase (SERTRS), EC 6.1.1.11
   ATP C10H12N5O13P3 + ser-L + TRNA(Ser) → L-Seryl-tRNA(Ser) + Diphosphate + AMP C10H12N5O7P  (cytosol)

15. Threonyl-tRNA synthetase (THRTRS), EC 6.1.1.3
   ATP C10H12N5O13P3 + thr-L + TRNA(Thr) → L-Threonyl-tRNA(Thr) + Diphosphate + AMP C10H12N5O7P  (cytosol)

16. Tyrosyl-tRNA synthetase (TYRTRS), EC 6.1.1.1
   ATP C10H12N5O13P3 + TRNA(Tyr) + tyr-L → L-Tyrosyl-tRNA(Tyr) + Diphosphate + AMP C10H12N5O7P  (cytosol)

17. Valyl-tRNA synthetase (VALTRS), EC 6.1.1.9
   ATP C10H12N5O13P3 + TRNA(Val) + val-L → L-Valyl-tRNA(Val) + Diphosphate + AMP C10H12N5O7P  (cytosol)